KBase model GCF_000248095.2: Exchange and demand reactions
Organism: Limosilactobacillus mucosae LM1
76 reactions.

Boundary reactions, extracellular space, leaves the system: CELB; CO2; L-Arginine; Carnitine; Riboflavin; Glycine; Galactose; L-Serine; Ornithine; GLCN; Thyminose; BET; Thiamin; L-Lysine; D-Alanine; D-Methionine; Salicin; Choline sulfate; L-Isoleucine; Dulcose; Sorbitol; Cytosine; D-Mannose; Hg2+; D-Mannitol; Sucrose; Maltose; XAN; 2-Oxoglutarate; HYXN; L-methionine R-oxide; D-Serine; Uracil; Ursin; Xylose; Choline; L-Leucine; Spermidine; 4-Hydroxy-benzylalcohol; L-Malate; L-Glutamine; D-Ribose; L-Valine; Cd2+; BIOT; Glycerol; L-Methionine S-oxide; L-Glutamate; GLUM; Putrescine; Pb; N-Acetyl-D-glucosamine; TRHL; L-Methionine; L-Proline; D-Fructose; Allantoin.

Boundary reactions, extracellular space, both ways: Co2+; Zn2+; Mg; Mn2+; Cl-; D-Glucose; fe3; NH3; Na+; Phosphate; Ca2+; K+; O2; H+; H2O; Cu2+; Sulfate.

Boundary reactions, cytosol, leaves the system: glycogen(n-1); Biomass.